Pathway: D-Amino acid metabolism - Anabaena sp. 90
KEGG pathway anb00470
Organism: Anabaena sp. 90 (Prokaryotes > Bacteria > Cyanobacteriota > Anabaena)
Genes are placed on KEGG's reference pathway by orthology. The organism may not use every step.
Only part of this genome's gene assignments is listed here.
Class: Metabolism > Metabolism of other amino acids

[Reactions]
* L-Alanine <=> D-Alanine (R00401, EC 5.1.1.1). Catalysed by alanine racemase: ANA_C12406.
* D-Alanine => D-Alanyl-D-alanine. ATP + 2 D-Alanine <=> ADP + Orthophosphate + D-Alanyl-D-alanine (R01150, EC 6.3.2.4). Catalysed by D-alanine-D-alanine ligase: ANA_C13194, ANA_C20038.
* L-Aspartate <=> D-Aspartate (R00491, EC 5.1.1.13). Catalysed by aspartate racemase: mcyF (ANA_C10980).
* D-Glutamine => D-Glutamate. D-Glutamine + H2O <=> D-Glutamate + Ammonia (R01579, EC 3.5.1.2). Catalysed by glutaminase: ANA_C13722; phosphoribosylformylglycinamidine synthase subunit PurQ / glutaminase: purQ (ANA_C10428).
* D-Glutamate => UDP-N-acetylmuramoyl-L-alanyl-D-glutamate. ATP + UDP-N-acetylmuramoyl-L-alanine + D-Glutamate <=> ADP + Orthophosphate + UDP-N-acetylmuramoyl-L-alanyl-D-glutamate (R02783, EC 6.3.2.9). Catalysed by UDP-N-acetylmuramoylalanine--D-glutamate ligase: murD (ANA_C12509).
* D-Glutamate => N-Acetyl-D-glutamate. D-Glutamate + Acetyl-CoA <=> N-Acetyl-D-glutamate + CoA (R13096, EC 2.3.1.-). Catalysed by D-glutamate N-acetyltransferase: ANA_C10991.
* N-Acetyl-D-glutamate <=> N-Acetyl-L-glutamate (R13097, EC 5.1.1.25). Catalysed by L-Ala-D/L-Glu epimerase / N-acetyl-D-glutamate racemase: ANA_C10990.
* L-Glutamate <=> D-Glutamate (R00260, EC 5.1.1.3). Catalysed by glutamate racemase: murI (ANA_C12809).
* LL-2,6-Diaminoheptanedioate <=> meso-2,6-Diaminoheptanedioate (R02735, EC 5.1.1.7). Catalysed by diaminopimelate epimerase: dapF (ANA_C11652).
* meso-2,6-Diaminoheptanedioate => L-Lysine. meso-2,6-Diaminoheptanedioate <=> L-Lysine + CO2 (R00451, EC 4.1.1.20). Catalysed by diaminopimelate decarboxylase: lysA (ANA_C12790), lysA (ANA_C20373).
